One subsystem of AGORA2 Salmonella enterica subsp enterica serovar Hadar str 2011K 0112, a genome-scale metabolic model of Salmonella enterica subsp enterica serovar Hadar str 2011K 0112, version 2.01: 16 reactions and 36 genes.

1. S Propane 1 2 diol dehydratase, EC 4.2.1.28
   (S)-propane-1,2-diol => H2O + Propanal  (cytosol)
   Genes: (B388_RS0113420 or WP_001256896.1) or (B388_RS0113430 or WP_001090600.1) or (B388_RS0113425 or WP_000405050.1)

2. 2-Hydroxybutyrate:NAD+ Oxidoreductase, EC 1.1.1.27
   2-Hydroxybutyrate + NAD+ <=> 2-Oxobutanoate + H+ + NADH  (cytosol)
   Genes: B388_RS0116195

3. 2-Oxobutanoate formate lyase, EC 2.3.1.54
   2-Oxobutanoate + CoA => Formate + Propanoyl-CoA  (cytosol)
   Genes: (B388_RS0112035 or B388_RS0107185 or B388_RS0115570 or B388_RS0111565) or B388_RS0107185

4. 2-Methylcitrate Synthase, EC 2.3.3.5
   H2O + Oxaloacetate + Propanoyl-CoA => 2-methylcitrate(3-) + CoA + H+  (cytosol)
   Genes: (WP_000132748.1 or B388_RS0103720) or B388_RS0120320

5. 2-methylcitrate dehydratase, EC 4.2.1.79
   2-methylcitrate(3-) => (Z)-but-2-ene-1,2,3-tricarboxylate + H2O  (cytosol)
   Genes: B388_RS0103725 or WP_001272706.1

6. 2-methylisocitrate dehydratase, EC 4.2.1.99
   (Z)-but-2-ene-1,2,3-tricarboxylate + H2O => (2S,3R)-3-hydroxybutane-1,2,3-tricarboxylate  (cytosol)

7. methylisocitrate lyase, EC 4.1.3.30
   (2S,3R)-3-hydroxybutane-1,2,3-tricarboxylate <=> Pyruvate + Succinate  (cytosol)
   Genes: B388_RS0103715 or WP_000052223.1

8. Malonyl CoA pyruvate carboxytransferase
   Malonyl-CoA + Pyruvate <=> Acetyl-CoA + Oxaloacetate  (cytosol)
   Genes: B388_RS0101990

9. S 2 Methyl 3 oxopropanoyl CoA pyruvate carboxyltransferase
   (S)-methylmalonyl-CoA(5-) + Pyruvate <=> Oxaloacetate + Propanoyl-CoA  (cytosol)
   Genes: B388_RS0101990

10. Phosphate acetyltransferase, EC 2.3.1.8
   phosphate + Propanoyl-CoA => CoA + Propanoyl phosphate  (cytosol)
   Genes: WP_000086692.1 or B388_RS0115070

11. Propionate kinase, EC 2.7.2.1
   ADP + Propanoyl phosphate <=> ATP + Propionate  (cytosol)
   Genes: (B388_RS0107190 or WP_000095689.1 or B388_RS0115065) or (B388_RS0107190 or WP_000120647.1) or B388_RS0113505 or (WP_000120647.1 or B388_RS0107190)

12. Acetate Coenzyme A Ligase (ADP-Forming), EC 6.2.1.13
   ATP + CoA + Propionate => ADP + phosphate + Propanoyl-CoA  (cytosol)
   Genes: (WP_000083877.1 or B388_RS0102975) and (B388_RS0103730 or WP_000010210.1)

13. Acetyl Coenzyme A Synthase (Propionate), EC 6.2.1.17
   ATP + CoA + Propionate => AMP + Propanoyl-CoA + Diphosphate  (cytosol)
   Genes: WP_000010210.1 or B388_RS0103730

14. 3-Hydroxypropionate Dehydrogenase, EC 1.1.1.59
   3-hydroxypropionate + NAD+ <=> H+ + 3-oxopropanoate + NADH  (cytosol)
   Genes: B388_RS0111000

15. 3-Oxopropanoate:NADP+ oxidoreductase (decarboxylating, CoA-acetylating)
   CoA + 3-oxopropanoate + NADP+ <=> H+ + Malonyl-CoA + NADPH  (cytosol)
   Genes: WP_001289141.1 or B388_RS0114450 or WP_000799940.1

16. Acetoacetyl Coenzyme A:Acetate Coa-Transferase, EC 6.2.1.16
   Acetoacetate + ATP + CoA => Acetoacetyl-CoA + AMP + Diphosphate  (cytosol)
   Genes: unknown gene and (WP_000758418.1 or B388_RS0117095)

Genes: B388_RS0113420, WP_001256896.1, B388_RS0113430, WP_001090600.1, B388_RS0113425, WP_000405050.1, B388_RS0116195, B388_RS0111000, WP_000758418.1, B388_RS0117095, WP_000083877.1, B388_RS0102975, B388_RS0103730, WP_000010210.1, B388_RS0101990, B388_RS0103725, WP_001272706.1, B388_RS0103715, WP_000052223.1, WP_000132748.1, B388_RS0103720, B388_RS0120320, WP_001289141.1, B388_RS0114450, WP_000799940.1, B388_RS0112035, B388_RS0107185, B388_RS0115570, B388_RS0111565, B388_RS0107190, WP_000095689.1, B388_RS0115065, WP_000120647.1, B388_RS0113505, WP_000086692.1, B388_RS0115070

Subsystem: Propanoate metabolism